One subsystem of bin26.mdl (vicru93/Community-scale-metabolic-modelling-in-AD), a genome-scale metabolic model of an organism or community that the file does not name: 3 reactions and 8 genes.
The model file names no subsystems; reactions are grouped by the subsystem or pathway that their identifiers have in BiGG, VMH, KEGG or MetaCyc, so a group may be only a fragment of its pathway.

reaction | equation | compartment | EC | gene rule | PMID
nonpolar-amino-acid-transporting ATPase | H2O [cytosol] + ATP [cytosol] + L-Isoleucine [extracellular space] => ADP [cytosol] + Phosphate [cytosol] + H+ [cytosol] + L-Isoleucine [cytosol] | several | 3.6.3.22 | bin26.fa_assembly.RAST.CDS.3468 and bin26.fa_assembly.RAST.CDS.3467 and bin26.fa_assembly.RAST.CDS.647_mRNA and bin26.fa_assembly.RAST.CDS.3469_mRNA and bin26.fa_assembly.RAST.CDS.3469 and bin26.fa_assembly.RAST.CDS.3467_mRNA and bin26.fa_assembly.RAST.CDS.3468_mRNA and bin26.fa_assembly.RAST.CDS.647 | -
acetate reversible transport via proton symport | Acetate [extracellular space] + H+ [extracellular space] <=> Acetate [cytosol] + H+ [cytosol] | several | 2.A.1.13.- | - | -
h2s transport (periplasm) | H2S [cytosol] <=> H2S [extracellular space] | several | - | - | -

Subsystem: Transport, Inner Membrane